Primary bile acid biosynthesis in Lactobacillus delbrueckii
Subsystem of Lactobacillus delbrueckii strain Lacto_22L (Tjmoutinho/Lactobacillus), a genome-scale metabolic model of Lactobacillus delbrueckii. It holds 6 reactions and 3 genes.
The model file names no subsystems; reactions are grouped by the subsystem or pathway that their identifiers have in BiGG, VMH, KEGG or MetaCyc, so a group may be only a fragment of its pathway.

reaction | equation | compartment | EC | gene rule | PMID
rxn02796_c: chenodeoxycholoyltaurine amidohydrolase | H2O + Taurochenodeoxycholate ⇌ Taurine + Chenodiol | cytosol | 3.5.1.24, 3.5.1.74 | 1584_._14_._peg_._1242 or 1584_._14_._peg_._2037 | -
rxn02015_c: Taurocholate amidohydrolase | H2O + Taurocholate ⇌ Taurine + Cholate | cytosol | 3.5.1.24 | 1584_._14_._peg_._1242 or 1584_._14_._peg_._2037 | -
rxn04068_c: Glycocholate amidohydrolase | H2O + Glycocholate ⇌ Glycine + Cholate | cytosol | 3.5.1.24 | 1584_._14_._peg_._1242 or 1584_._14_._peg_._2037 | -
rxn02795_c: Glycochenodeoxycholate amidohydrolase | H2O + Glycochenodeoxycholate ⇌ Glycine + Chenodiol | cytosol | 3.5.1.24 | 1584_._14_._peg_._1242 or 1584_._14_._peg_._2037 | -
rxn02639_c: 3alpha,7alpha,12alpha-trihydroxy-5beta-cholanoyl-CoA:propanoyl-CoA C-acyltransferase | Propionyl-CoA + Choloyl-CoA ⇌ CoA + 3alpha,7alpha,12alpha-Trihydroxy-5beta-24-oxocholestanoyl-CoA | cytosol | 2.3.1.176 | 1584_._14_._peg_._1261 | -
rxn14138_c: Propanoyl-CoA:acetyl-CoA C-acyltransferase | Propionyl-CoA + Chenodeoxycholoyl-CoA ⇌ CoA + 3alpha,7alpha-Dihydroxy-5beta-24-oxocholestanoyl-CoA | cytosol | 2.3.1.176 | 1584_._14_._peg_._1261 | -